One subsystem of Path2Models BMID000000141898, a genome-scale metabolic model of Rickettsia slovaca str. D-CWPP: 9 reactions and 8 genes.
The model assigns no subsystems; reactions are grouped by the KEGG pathway of their KEGG reaction, so a group may be only a fragment of its pathway. Arrows are two-way because the pipeline did not curate directions.

reaction | equation | compartment | EC | gene rule | PMID
isocitrate hydro-lyase (cis-aconitate-forming) | H2O + cis-aconitate(3-) ⇌ isocitrate(3-) | intracellular | 4.2.1.3 | MC3_06830 | -
citrate hydro-lyase (cis-aconitate-forming) | H2O + cis-aconitate(3-) ⇌ citrate | intracellular | 4.2.1.3, 4.2.1.4 | MC3_06830 | -
acetyl-CoA:oxaloacetate C-acetyltransferase (thioester-hydrolysing) | H2O + acetyl-CoA(4-) + oxaloacetate ⇌ H(+) + CoA + citrate | intracellular | 2.3.3.1, 2.3.3.3, 4.1.3.7 | MC3_07245 | -
(S)-malate:NAD+ oxidoreductase | H(+) + NADH(2-) + oxaloacetate ⇌ NAD(+) + (S)-malate | intracellular | 1.1.1.299, 1.1.1.37, 1.1.1.38 | MC3_02965 | -
Acetyl-CoA:acetyl-CoA C-acetyltransferase | CoA + acetoacetyl-CoA(4-) ⇌ 2 acetyl-CoA(4-) | intracellular | 2.3.1.16, 2.3.1.9 | MC3_06360 | -
L-Glutamate:ammonia ligase (ADP-forming) | H(+) + L-glutamine zwitterion + ADP + phosphate ⇌ NH4(+) + ATP + L-glutamate | intracellular | 6.3.1.2 | MC3_03765 | -
Propanoyl-CoA:carbon-dioxide ligase (ADP-forming) | H(+) + (S)-methylmalonyl-CoA(5-) + ADP + phosphate ⇌ ATP + bicarbonate + propionyl-CoA(4-) | intracellular | 6.4.1.3 | MC3_05325 or MC3_05330 | -
5,10-Methylenetetrahydrofolate:glycine hydroxymethyltransferase | (6R)-5,10-methylenetetrahydrofolate + H2O + glycine ⇌ L-serine + (6S)-5,6,7,8-tetrahydrofolate | intracellular | 2.1.2.1 | MC3_06425 | -
L-Serine:glyoxylate aminotransferase | L-serine + glyoxylate ⇌ glycine + 3-hydroxypyruvate | intracellular | 2.6.1.45 | MC3_06425 | -

Genes: MC3_06830, MC3_07245, MC3_02965, MC3_06360, MC3_03765, MC3_06425, MC3_05325, MC3_05330

Subsystem: Glyoxylate and dicarboxylate metabolism